De Novo Triacylglycerol Biosynthesis TG(20:0/20:4(5Z,8Z,11Z,14Z)/20:2(11Z,14Z)) (SMP0033850, PW034752)

Organism: Homo sapiens
Category: Metabolite Pathway / Metabolic

Description
A triglyceride (TG, triacylglycerol, TAG, or triacylglyceride) is an ester derived from glycerol and three fatty acids. Triglycerides are the main constituents of body fat in humans and other animals, as well as vegetable fat. They are also present in the blood to enable the bidirectional transference of adipose fat and blood glucose from the liver, and are a major component of human skin oils. (Wikipedia) De novo biosynthesis of triglycerides is also known as the phosphatidic acid pathway, and it is mainly associated with the liver and adipose tissue. All membrane-localized enzymes are coloured dark green in the image. First, dihydroxyacetone phosphate (or glycerone phosphate) from glycolysis is used by the cytosolic enzyme glycerol-3-phosphate dehydrogenase [NAD(+)] to synthesize sn-glycerol 3-phosphate. Second, the mitochondrial outer membrane enzyme glycerol-3-phosphate acyltransferase esterifies an acyl-group to the sn-1 position of sn-glycerol 3-phosphate to form 1-acyl-sn-glycerol 3-phosphate (lysophosphatidic acid or LPA). The next three steps are localized to the endoplasmic reticulum membrane. The enzyme 1-acyl-sn-glycerol-3-phosphate acyltransferase converts LPA into phosphatidic acid (1,2-diacyl-sn-glycerol 3-phosphate) by esterifying an acyl-group to the sn-2 position of the glycerol backbone. Next, magnesium-dependent phosphatidate phosphatase catalyzes the conversion of phosphatidic acid into diacylglycerol. Last, the enzyme diacylglycerol O-acyltransferase synthesizes triacylglycerol from diacylglycerol and a fatty acyl-CoA.

Reactions and transport
1. NADH + Dihydroxyacetone phosphate + Hydrogen Ion => NAD + Glycerol 3-phosphate; enzyme: Glycerol-3-phosphate dehydrogenase [NAD(+)], cytoplasmic (GPD1)
2. Eicosanoyl-CoA + Glycerol 3-phosphate => Coenzyme A + LPA(20:0/0:0); enzyme: Glycerol-3-phosphate acyltransferase 1, mitochondrial (GPAM)
3. LPA(20:0/0:0) + Arachidonyl-CoA => Coenzyme A + PA(20:0/20:4(5Z,8Z,11Z,14Z)); enzyme: 1-acyl-sn-glycerol-3-phosphate acyltransferase alpha (AGPAT1)
4. Water + PA(20:0/20:4(5Z,8Z,11Z,14Z)) => DG(20:0/20:4(5Z,8Z,11Z,14Z)/0:0) + Phosphate; enzyme: Phosphatidate phosphatase LPIN1 (LPIN1)
5. Eicosadienoyl-CoA + DG(20:0/20:4(5Z,8Z,11Z,14Z)/0:0) => Coenzyme A + TG(20:0/20:4(5Z,8Z,11Z,14Z)/20:2(11Z,14Z)); enzyme: Diacylglycerol O-acyltransferase 1 (DGAT1)

Linked pathways
Glycolysis via Dihydroxyacetone phosphate

Proteins
Glycerol-3-phosphate acyltransferase 1, mitochondrial (GPAM, Q9HCL2); Glycerol-3-phosphate dehydrogenase [NAD(+)], cytoplasmic (GPD1, P21695); 1-acyl-sn-glycerol-3-phosphate acyltransferase alpha (AGPAT1, Q99943); Diacylglycerol O-acyltransferase 1 (DGAT1, O75907); Phosphatidate phosphatase LPIN1 (LPIN1, Q14693)

Metabolites
Arachidonyl-CoA; Coenzyme A; DG(20:0/20:4(5Z,8Z,11Z,14Z)/0:0); Dihydroxyacetone phosphate; Eicosadienoyl-CoA; Eicosanoyl-CoA; Glycerol 3-phosphate; Hydrogen Ion; LPA(20:0/0:0); NAD; NADH; PA(20:0/20:4(5Z,8Z,11Z,14Z)); Phosphate; TG(20:0/20:4(5Z,8Z,11Z,14Z)/20:2(11Z,14Z)); Water

References
PMID 18238778, PMID 21873652, PMID 16214399, PMID 8944226, PMID 24549054, PMID 7772607, PMID 14702039, PMID 17974005